Tetracycline biosynthesis in Synechocystis sp. PCC 6803
Subsystem of Path2Models BMID000000142694, a genome-scale metabolic model of Synechocystis sp. PCC 6803. It holds 1 reaction and 4 genes.
The model assigns no subsystems; reactions are grouped by the KEGG pathway of their KEGG reaction, so a group may be only a fragment of its pathway. Arrows are two-way because the pipeline did not curate directions.

1. Acetyl-CoA:carbon-dioxide ligase (ADP-forming), EC 6.4.1.2
   H(+) + malonyl-CoA(5-) + ADP + phosphate <=> acetyl-CoA(4-) + ATP + bicarbonate  (intracellular)
   Genes: MYO_121480 or MYO_123120 or MYO_123590 or MYO_130840
   KEGG R00742

Genes: MYO_121480, MYO_123120, MYO_123590, MYO_130840